One subsystem of Brevibacterium_linens_Metacyc (JunGeng/Microbiota-D3), a genome-scale metabolic model of Brevibacterium linens: 5 reactions and 6 genes.

- L-aspartate 4-semialdehyde + pyruvate → (2S,4S)-4-hydroxy-2,3,4,5-tetrahydrodipicolinate + H+ + H2O in the system. 4-hydroxy-tetrahydrodipicolinate synthase (EC 4.3.3.7), encoded by WP_062860821.1 or WP_062861942.1. PMID 20503968.
- (2S,4S)-4-hydroxy-2,3,4,5-tetrahydrodipicolinate + NADH-P-OR-NOP + H+ → (S)-2,3,4,5-tetrahydrodipicolinate + NAD(P)+ + H2O in the system. 4-hydroxy-tetrahydrodipicolinate reductase (EC 1.17.1.8), encoded by WP_062861949.1. PMID 4378965.
- meso-diaminopimelate + H+ → CO2 + L-lysine in the system. diaminopimelate decarboxylase (EC 4.1.1.20), encoded by WP_062861549.1.
- ATP + L-aspartate → ADP + L-aspartyl-4-phosphate in the system. aspartate kinase;aspartokinase (EC 2.7.2.4), encoded by WP_039211091.1.
- L-aspartate 4-semialdehyde + NADP+ + phosphate ⇌ L-aspartyl-4-phosphate + NADPH + H+ in the system. aspartate semialdehyde dehydrogenase;aspartate-beta-semialdehyde dehydrogenase;aspartate-semialdehyde dehydrogenase (EC 1.2.1.11), encoded by WP_039211092.1.

Subsystem: L-lysine biosynthesis I